Glycolysis / Gluconeogenesis in an organism or community that the file does not name
Subsystem of CP032419 (sDiegoMart/coralme), a genome-scale metabolic model of an organism or community that the file does not name. It holds 13 reactions and 12 genes.
The model file names no subsystems; reactions are grouped by the subsystem or pathway that their identifiers have in BiGG, VMH, KEGG or MetaCyc, so a group may be only a fragment of its pathway.

- D-Glycerate 2-phosphate <=> H2O + Phosphoenolpyruvate in the cytosol. Enolase (EC 4.2.1.11), encoded by G_PA14_17320 [D3880_06735]. Rhea 10164, 10165; KEGG R00658; MetaNetX MNXR97932.
- ADP + H+ + Phosphoenolpyruvate => ATP + Pyruvate in the cytosol. Pyruvate kinase (EC 2.7.1.40), encoded by G_PA14_45050 [D3880_09330] or G_PA14_56240 [D3880_17905]. Rhea 18157, 18158; KEGG R00200; MetaNetX MNXR103371.
- ATP + H2O + Pyruvate => Phosphate + 2 H+ + AMP + Phosphoenolpyruvate in the cytosol. Phosphoenolpyruvate synthase (EC 2.7.9.2), encoded by G_PA14_41670 [D3880_10045]. Rhea 11364, 11365; KEGG R00199; MetaNetX MNXR103140.
- D-Fructose 1,6-bisphosphate <=> Dihydroxyacetone phosphate + Glyceraldehyde 3-phosphate in the cytosol. Fructose-bisphosphate aldolase (EC 4.1.2.13), encoded by G_PA14_07230 [D3880_01665]. Rhea 14729, 14730; KEGG R01068; MetaNetX MNXR99459.
- Dihydroxyacetone phosphate <=> Glyceraldehyde 3-phosphate in the cytosol. Triose-phosphate isomerase (EC 5.3.1.1), encoded by G_PA14_62830 [D3880_04245]. Rhea 18585, 18586; KEGG R01015; MetaNetX MNXR104918.
- Phosphate + Nicotinamide adenine dinucleotide + Glyceraldehyde 3-phosphate <=> H+ + Nicotinamide adenine dinucleotide - reduced + 3-Phospho-D-glyceroyl phosphate in the cytosol. Glyceraldehyde-3-phosphate dehydrogenase (EC 1.2.1.12, 1.2.1.59), encoded by G_PA14_25250 [D3880_14170]. Rhea 10300, 10301; KEGG R01061; MetaNetX MNXR100040.
- ATP + 3-Phospho-D-glycerate <=> ADP + 3-Phospho-D-glyceroyl phosphate in the cytosol. Phosphoglycerate kinase (EC 2.7.2.3), encoded by G_PA14_07190 [D3880_01655]. Rhea 14801, 14802; KEGG R01512; MetaNetX MNXR102538.
- H2O + Nicotinamide adenine dinucleotide phosphate + Glyceraldehyde 3-phosphate => 2 H+ + Nicotinamide adenine dinucleotide phosphate - reduced + 3-Phospho-D-glycerate in the cytosol. D-glyceraldehyde 3-phosphate:NADP+ oxidoreductase (EC 1.2.1.9, 1.2.1.12), encoded by G_PA14_25250 [D3880_14170].
- D-Glycerate 2-phosphate <=> 3-Phospho-D-glycerate in the cytosol. Phosphoglycerate mutase (EC 5.4.2.1, 5.4.2.11, 5.4.2.12), encoded by G_PA14_67770 [D3880_20795]. Rhea 15901, 15902; KEGG R01518; MetaNetX MNXR102547.
- H2O + D-Fructose 1,6-bisphosphate => Phosphate + D-Fructose 6-phosphate in the cytosol. Fructose-bisphosphatase (EC 3.1.3.11), encoded by G_PA14_67490 [D3880_20720]. Rhea 11064, 11065; MetaNetX MNXR99465.
- D-Glucose 6-phosphate <=> D-Fructose 6-phosphate in the cytosol. Glucose-6-phosphate isomerase (EC 5.3.1.9), encoded by G_PA14_62620 [D3880_04350]. MetaNetX MNXR102535.
- ATP + H+ + D-Glucose 1-phosphate => Diphosphate + ADPglucose in the cytosol. Glucose-1-phosphate adenylyltransferase (EC 2.7.7.27), no gene assigned. Rhea 12123, 12122; KEGG R00948; MetaNetX MNXR100243.
- ADPglucose => ADP + H+ + Glycogen in the cytosol. Glycogen synthase (ADPGlc) (EC 2.4.1.21), encoded by G_PA14_36570 [PA14_36570]. MetaNetX MNXR100223.

Genes: G_PA14_17320, G_PA14_07230, G_PA14_67490, G_PA14_25250, G_PA14_36570, G_PA14_62620, G_PA14_07190, G_PA14_67770, G_PA14_41670, G_PA14_45050, G_PA14_56240, G_PA14_62830